Citrate cycle (TCA cycle) in Bacteroidales bacterium 52 46 (metagenomic species pangenome msp_1052)
Subsystem of Gut microbiome atlas model msp_1052, a genome-scale metabolic model of Bacteroidales bacterium 52 46 (metagenomic species pangenome msp_1052). It holds 5 reactions.
The model file names no subsystems; reactions are grouped by the subsystem or pathway that their identifiers have in BiGG, VMH, KEGG or MetaCyc, so a group may be only a fragment of its pathway.

- NAD + L-Malate <-> NADH + Oxaloacetate + H+ in the cytosol. (S)-malate:NAD+ oxidoreductase (EC 1.1.1.37), no gene assigned.
- ATP + Pyruvate + H2CO3 <-> ADP + Phosphate + Oxaloacetate + H+ in the cytosol. Pyruvate:carbon-dioxide ligase (ADP-forming) (EC 6.4.1.1), no gene assigned.
- L-Malate <-> H2O + Fumarate in the cytosol. (S)-Malate hydro-lyase (EC 4.2.1.2), no gene assigned.
- Succinate + Q <-> Fumarate + QH2 in the cytosol. Succinate:ubiquinone oxidoreductase (EC 1.3.5.1), no gene assigned.
- CoA + 2-Oxoglutarate + 2 Oxidizedferredoxin -> CO2 + 2 H+ + Succinyl-CoA + 2 Reducedferredoxin in the cytosol. 2-oxoglutarate:ferredoxin oxidoreductase (decarboxylating) (EC 1.2.7.3), no gene assigned.